# Biosynthesis of nucleotide sugars - Shewanella frigidimarina
KEGG pathway sfr01250
Organism: Shewanella frigidimarina (Prokaryotes > Bacteria > other Gammaproteobacteria > Shewanella)
Derived from the reference map by orthology, which does not show that the pathway is active here.
Class: Pathway map

UDP-MurNAc biosynthesis, Fru-6P => UDP-MurNAc (module M00995, complete in this genome)
(1) D-Fructose 6-phosphate => D-Glucosamine 6-phosphate. L-Glutamine + D-Fructose 6-phosphate <=> L-Glutamate + D-Glucosamine 6-phosphate (R00768, EC 2.6.1.16). Catalysed by glutamine---fructose-6-phosphate transaminase (isomerizing): Sfri_4040.
(2) D-Glucosamine 6-phosphate => alpha-D-Glucosamine 1-phosphate. alpha-D-Glucosamine 1-phosphate <=> D-Glucosamine 6-phosphate (R02060, EC 5.4.2.10). Catalysed by phosphoglucosamine mutase: Sfri_0985, Sfri_2822.
(3) alpha-D-Glucosamine 1-phosphate => N-Acetyl-alpha-D-glucosamine 1-phosphate. Acetyl-CoA + alpha-D-Glucosamine 1-phosphate <=> CoA + N-Acetyl-alpha-D-glucosamine 1-phosphate (R05332, EC 2.3.1.157). Catalysed by bifunctional UDP-N-acetylglucosamine pyrophosphorylase / glucosamine-1-phosphate N-acetyltransferase: Sfri_4043.
(4) N-Acetyl-alpha-D-glucosamine 1-phosphate => UDP-N-acetyl-alpha-D-glucosamine. UTP + N-Acetyl-alpha-D-glucosamine 1-phosphate <=> Diphosphate + UDP-N-acetyl-alpha-D-glucosamine (R00416, EC 2.7.7.23). Catalysed by bifunctional UDP-N-acetylglucosamine pyrophosphorylase / glucosamine-1-phosphate N-acetyltransferase: Sfri_4043.
(5) UDP-N-acetyl-alpha-D-glucosamine => UDP-N-acetyl-3-(1-carboxyvinyl)-D-glucosamine. Phosphoenolpyruvate + UDP-N-acetyl-alpha-D-glucosamine <=> UDP-N-acetyl-3-(1-carboxyvinyl)-D-glucosamine + Orthophosphate (R00660, EC 2.5.1.7). Catalysed by UDP-N-acetylglucosamine 1-carboxyvinyltransferase: Sfri_3364.
(6) UDP-N-acetyl-3-(1-carboxyvinyl)-D-glucosamine => UDP-N-acetylmuramate. UDP-N-acetylmuramate + NAD+ <=> UDP-N-acetyl-3-(1-carboxyvinyl)-D-glucosamine + NADH + H+ (R03191, EC 1.3.1.98). Catalysed by UDP-N-acetylmuramate dehydrogenase: Sfri_0131. Alternatively: UDP-N-acetylmuramate + NADP+ <=> UDP-N-acetyl-3-(1-carboxyvinyl)-D-glucosamine + NADPH + H+ (R03192, EC 1.3.1.98). Catalysed by UDP-N-acetylmuramate dehydrogenase: Sfri_0131.

ADP-LDmanHep biosynthesis, sedoheptulose-7P => ADP-LDmanHep (module M00064, complete in this genome)
(1) Sedoheptulose 7-phosphate <=> D-glycero-beta-D-manno-Heptose 7-phosphate (R05645, EC 5.3.1.28). Catalysed by D-sedoheptulose 7-phosphate isomerase: Sfri_0387.
(2) D-glycero-beta-D-manno-Heptose 7-phosphate => D-glycero-beta-D-manno-Heptose 1,7-bisphosphate. ATP + D-glycero-beta-D-manno-Heptose 7-phosphate <=> ADP + D-glycero-beta-D-manno-Heptose 1,7-bisphosphate (R05646, EC 2.7.1.167). Catalysed by D-beta-D-heptose 7-phosphate kinase / D-beta-D-heptose 1-phosphate adenosyltransferase: Sfri_3200.
(3) D-glycero-beta-D-manno-Heptose 1,7-bisphosphate => D-glycero-beta-D-manno-Heptose 1-phosphate. D-glycero-beta-D-manno-Heptose 1,7-bisphosphate + H2O <=> D-glycero-beta-D-manno-Heptose 1-phosphate + Orthophosphate (R05647, EC 3.1.3.82). Catalysed by D-glycero-D-manno-heptose 1,7-bisphosphate phosphatase: Sfri_1552.
(4) D-glycero-beta-D-manno-Heptose 1-phosphate => ADP-D-glycero-beta-D-manno-heptose. ATP + D-glycero-beta-D-manno-Heptose 1-phosphate <=> Diphosphate + ADP-D-glycero-beta-D-manno-heptose (R05644, EC 2.7.7.70). Catalysed by D-beta-D-heptose 7-phosphate kinase / D-beta-D-heptose 1-phosphate adenosyltransferase: Sfri_3200.
(5) ADP-D-glycero-beta-D-manno-heptose <=> ADP-L-glycero-beta-D-manno-heptose (R05176, EC 5.1.3.20). Catalysed by ADP-L-glycero-D-manno-heptose 6-epimerase: Sfri_3929.

CMP-KDO biosynthesis, ribulose-5P => CMP-KDO (module M00063, complete in this genome)
(1) D-Ribulose 5-phosphate => D-Arabinose 5-phosphate. D-Arabinose 5-phosphate <=> D-Ribulose 5-phosphate (R01530, EC 5.3.1.13). Catalysed by arabinose-5-phosphate isomerase: Sfri_3372.
(2) D-Arabinose 5-phosphate => 3-Deoxy-D-manno-octulosonate 8-phosphate. 3-Deoxy-D-manno-octulosonate 8-phosphate + Orthophosphate <=> Phosphoenolpyruvate + D-Arabinose 5-phosphate + H2O (R03254, EC 2.5.1.55). Catalysed by 2-dehydro-3-deoxyphosphooctonate aldolase (KDO 8-P synthase): Sfri_0728.
(3) 3-Deoxy-D-manno-octulosonate 8-phosphate => 3-Deoxy-D-manno-octulosonate. 3-Deoxy-D-manno-octulosonate 8-phosphate + H2O <=> 3-Deoxy-D-manno-octulosonate + Orthophosphate (R03350, EC 3.1.3.45). Catalysed by 3-deoxy-D-manno-octulosonate 8-phosphate phosphatase (KDO 8-P phosphatase): Sfri_3373.
(4) 3-Deoxy-D-manno-octulosonate => CMP-3-deoxy-D-manno-octulosonate. CTP + 3-Deoxy-D-manno-octulosonate <=> Diphosphate + CMP-3-deoxy-D-manno-octulosonate (R03351, EC 2.7.7.38). Catalysed by 3-deoxy-manno-octulosonate cytidylyltransferase (CMP-KDO synthetase): Sfri_1759.

dTDP-L-Rha biosynthesis, Glc-1P => dTDP-L-Rha (module M00793, complete in this genome)
(1) D-Glucose 1-phosphate => dTDP-glucose. dTTP + D-Glucose 1-phosphate <=> Diphosphate + dTDP-glucose (R02328, EC 2.7.7.24). Catalysed by glucose-1-phosphate thymidylyltransferase: Sfri_2758, Sfri_2829.
(2) dTDP-glucose => dTDP-4-oxo-6-deoxy-D-glucose. dTDP-glucose <=> dTDP-4-oxo-6-deoxy-D-glucose + H2O (R06513, EC 4.2.1.46). Catalysed by dTDP-glucose 4,6-dehydratase: Sfri_2760, Sfri_2830.
(3) dTDP-4-oxo-6-deoxy-D-glucose <=> dTDP-4-dehydro-beta-L-rhamnose (R06514, EC 5.1.3.13). Catalysed by dTDP-4-dehydrorhamnose 3,5-epimerase: Sfri_2759, Sfri_2827.
(4) dTDP-4-dehydro-beta-L-rhamnose => dTDP-L-rhamnose. dTDP-L-rhamnose + NADP+ <=> dTDP-4-dehydro-beta-L-rhamnose + NADPH + H+ (R02777, EC 1.1.1.133). Catalysed by dTDP-4-dehydrorhamnose reductase: Sfri_2761, Sfri_2828.

UDP-MurNAc biosynthesis, anhMurNAc => UDP-MurNAc (module M00996, complete in this genome)
(1) 1,6-Anhydro-N-acetyl-beta-muramate => N-Acetylmuramic acid 6-phosphate. ATP + 1,6-Anhydro-N-acetyl-beta-muramate + H2O <=> ADP + N-Acetylmuramic acid 6-phosphate (R12755, EC 2.7.1.170). Catalysed by anhydro-N-acetylmuramic acid kinase: Sfri_2973.
(2) N-Acetylmuramic acid 6-phosphate => N-Acetylmuramate. N-Acetylmuramic acid 6-phosphate + H2O <=> N-Acetylmuramate + Orthophosphate (R11785, EC 3.1.3.105). Catalysed by N-acetyl-D-muramate 6-phosphate phosphatase: Sfri_2132.
(3) N-Acetylmuramate => N-Acetylmuramic acid alpha-1-phosphate. N-Acetylmuramate + ATP <=> N-Acetylmuramic acid alpha-1-phosphate + ADP (R11024, EC 2.7.1.221). Catalysed by N-acetylmuramate 1-kinase: Sfri_3075.
(4) N-Acetylmuramic acid alpha-1-phosphate => UDP-N-acetylmuramate. N-Acetylmuramic acid alpha-1-phosphate + UTP <=> UDP-N-acetylmuramate + Diphosphate (R11025, EC 2.7.7.99). Catalysed by N-acetyl-alpha-D-muramate 1-phosphate uridylyltransferase: Sfri_3074.

UDP-GlcA/GalA biosynthesis, UDP-Glc => UDP-GlcA => UDP-GalA (module M00999, complete in this genome)
(1) UDP-glucose => UDP-glucuronate. UDP-glucose + H2O + 2 NAD+ <=> UDP-glucuronate + 2 NADH + 2 H+ (R00286, EC 1.1.1.22). Catalysed by UDPglucose 6-dehydrogenase: Sfri_1373.
(2) UDP-glucuronate <=> UDP-D-galacturonate (R01385, EC 5.1.3.6). Catalysed by UDP-glucuronate 4-epimerase: Sfri_1374.

UDP-Glc biosynthesis, Glc => UDP-Glc (module M00549, partly present)
(1) alpha-D-Glucose => alpha-D-Glucose 6-phosphate. Reaction R01786 or R02189. No gene is listed for this step.
(2) alpha-D-Glucose 6-phosphate => D-Glucose 1-phosphate. D-Glucose 1-phosphate <=> alpha-D-Glucose 6-phosphate (R00959, EC 5.4.2.2). Catalysed by phosphoglucomutase: Sfri_1915.
(3) D-Glucose 1-phosphate => UDP-glucose. UTP + D-Glucose 1-phosphate <=> Diphosphate + UDP-glucose (R00289, EC 2.7.7.9). Catalysed by UTP--glucose-1-phosphate uridylyltransferase: Sfri_1389, Sfri_2823.

GDP-DDmanHep biosynthesis, sedoheptulose-7P => GDP-DDmanHep (module M01028, partly present)
(1) Sedoheptulose 7-phosphate <=> D-glycero-alpha-D-manno-Heptose 7-phosphate (R09769, EC 5.3.1.28). Catalysed by D-sedoheptulose 7-phosphate isomerase: Sfri_0387.
(2) D-glycero-alpha-D-manno-Heptose 7-phosphate => D-glycero-alpha-D-manno-Heptose 1,7-bisphosphate. Reaction R09770. No gene is listed for this step.
(3) D-glycero-alpha-D-manno-Heptose 1,7-bisphosphate => D-glycero-alpha-D-manno-Heptose 1-phosphate. D-glycero-alpha-D-manno-Heptose 1,7-bisphosphate + H2O <=> D-glycero-alpha-D-manno-Heptose 1-phosphate + Orthophosphate (R09771, EC 3.1.3.83). Catalysed by D-glycero-D-manno-heptose 1,7-bisphosphate phosphatase: Sfri_1552.
(4) D-glycero-alpha-D-manno-Heptose 1-phosphate => GDP-D-glycero-alpha-D-manno-heptose. Reaction R09772. No gene is listed for this step.

Further reactions
- D-Mannose 6-phosphate <=> D-Mannose 1-phosphate (R01818, EC 5.4.2.8). Catalysed by phosphomannomutase: Sfri_2159.
- alpha-D-Galactose => alpha-D-Galactose 1-phosphate. ATP + alpha-D-Galactose <=> ADP + alpha-D-Galactose 1-phosphate (R01092, EC 2.7.1.6). Catalysed by galactokinase: Sfri_3668.
- UDP-glucose <=> UDP-alpha-D-galactose (R00291, EC 5.1.3.2). Catalysed by UDP-glucose 4-epimerase: Sfri_1327.
- D-Glucose 1-phosphate => ADP-glucose. ATP + D-Glucose 1-phosphate <=> Diphosphate + ADP-glucose (R00948, EC 2.7.7.27). Catalysed by glucose-1-phosphate adenylyltransferase: Sfri_2162.
- alpha-D-Glucose 6-phosphate <=> D-Fructose 6-phosphate (R13199, EC 5.3.1.9). Catalysed by glucose-6-phosphate isomerase: Sfri_2901.
- N-Acetyl-D-glucosamine => N-Acetyl-alpha-D-glucosamine 1-phosphate. N-Acetyl-D-glucosamine + ATP <=> N-Acetyl-alpha-D-glucosamine 1-phosphate + ADP (R08968, EC 2.7.1.162, 2.7.1.-). Catalysed by N-acetylmuramate 1-kinase: Sfri_3075.
- D-Fructose => D-Fructose 6-phosphate. ATP + D-Fructose <=> ADP + D-Fructose 6-phosphate (R00760, EC 2.7.1.4). Catalysed by fructokinase: Sfri_1321, Sfri_1904, Sfri_3987.

Modules complete in this genome
- CMP-KDO biosynthesis, ribulose-5P => CMP-KDO (M00063)
- ADP-LDmanHep biosynthesis, sedoheptulose-7P => ADP-LDmanHep (M00064)
- dTDP-L-Rha biosynthesis, Glc-1P => dTDP-L-Rha (M00793)
- UDP-GlcNAc biosynthesis, prokaryotes, Fru-6P => UDP-GlcNAc (M00909)
- UDP-MurNAc biosynthesis, Fru-6P => UDP-MurNAc (M00995)
- UDP-GlcA/GalA biosynthesis, UDP-Glc => UDP-GlcA => UDP-GalA (M00999)
- UDP-MurNAc biosynthesis, anhMurNAc => UDP-MurNAc (M00996)
